# Oxidative phosphorylation - Acinetobacter baumannii TYTH-1
KEGG pathway abh00190
Organism: Acinetobacter baumannii TYTH-1 (Prokaryotes > Bacteria > other Gammaproteobacteria > Acinetobacter)
Derived from the reference map by orthology, which does not show that the pathway is active here.
Class: Metabolism > Energy metabolism

Reactions
Succinate + Quinone => Fumarate + Hydroquinone. Quinone + Succinate <=> Hydroquinone + Fumarate (R02164, EC 1.3.5.1). Catalysed by succinate dehydrogenase flavoprotein subunit: M3Q_3190; succinate dehydrogenase iron-sulfur subunit: M3Q_3189; succinate dehydrogenase cytochrome b subunit: M3Q_3192; succinate dehydrogenase membrane anchor subunit: M3Q_3191.
Ubiquinone + NADH + H+ => Ubiquinol + NAD+. Ubiquinone + NADH + H+ + 4 H+ <=> Ubiquinol + NAD+ + 4 H+ (R11945, EC 7.1.1.2). Catalysed by NADH-quinone oxidoreductase subunit A: M3Q_955; NADH-quinone oxidoreductase subunit B: M3Q_956; NADH-quinone oxidoreductase subunit E: M3Q_958; NADH-quinone oxidoreductase subunit F: M3Q_959; NADH-quinone oxidoreductase subunit G: M3Q_960; NADH-quinone oxidoreductase subunit H: M3Q_961; NADH-quinone oxidoreductase subunit I: M3Q_962; NADH-quinone oxidoreductase subunit J: M3Q_963; NADH-quinone oxidoreductase subunit K: M3Q_964; NADH-quinone oxidoreductase subunit L: M3Q_965; NADH-quinone oxidoreductase subunit M: M3Q_966; NADH-quinone oxidoreductase subunit N: M3Q_967; NADH-quinone oxidoreductase subunit C/D: M3Q_957.

Other genes on the map
M3Q_2273: NADH dehydrogenase FAD-containing subunit [K03885; EC 1.6.5.9]
M3Q_2994: NADH dehydrogenase, FAD-containing subunit [K03885; EC 1.6.5.9]
M3Q_2620: protoheme IX farnesyltransferase [K02257; EC 2.5.1.141]
M3Q_2619: cytochrome o ubiquinol oxidase subunit IV [K02300]
M3Q_2618: Heme/copper-type cytochrome/quinol oxidase subunit 3 [K02299]
M3Q_2617: Heme/copper-type cytochrome/quinol oxidase subunit 1 [K02298; EC 7.1.1.3]
M3Q_2616: Heme/copper-type cytochrome/quinol oxidase, subunit 2 [K02297; EC 7.1.1.3]
M3Q_1829: cytochrome bd ubiquinol oxidase, subunit I [K00425; EC 7.1.1.7]
M3Q_2384: cytochrome bd-type quinol oxidase subunit 1 [K00425; EC 7.1.1.7]
M3Q_1828: cytochrome D ubiquinol oxidase subunit II [K00426; EC 7.1.1.7]
M3Q_2385: cytochrome bd-type quinol oxidase subunit 2 [K00426; EC 7.1.1.7]
M3Q_2386: hypothetical protein [K00424; EC 7.1.1.7]
M3Q_380: F0F1 ATP synthase subunit alpha [K02111; EC 7.1.2.2, 7.2.2.1]
M3Q_382: F0F1 ATP synthase subunit beta [K02112; EC 7.1.2.2, 7.2.2.1]
M3Q_381: F0F1 ATP synthase subunit gamma [K02115]
M3Q_379: F0F1 ATP synthase subunit delta [K02113]
M3Q_383: F0F1 ATP synthase subunit epsilon [K02114]
M3Q_376: F0F1 ATP synthase subunit A [K02108]
M3Q_378: F0F1 ATP synthase subunit B [K02109]
M3Q_377: F0F1-type ATP synthase subunit c/vacuolar-type proton-ATPase subunit K [K02110]
M3Q_434: inorganic pyrophosphatase [K01507; EC 3.6.1.1]
M3Q_1288: polyphosphate kinase 1 [K00937; EC 2.7.4.1]
M3Q_2147: polyphosphate kinase 1 [K00937; EC 2.7.4.1]

Modules complete in this genome
Cytochrome bd ubiquinol oxidase (M00153)
NADH:quinone oxidoreductase, prokaryotes (M00144)
Succinate dehydrogenase, prokaryotes (M00149)
Cytochrome o ubiquinol oxidase (M00417)
F-type ATPase, prokaryotes and chloroplasts (M00157)
